Pathway: Valine, leucine and isoleucine degradation - Gluconacetobacter diazotrophicus PA1 5 (JGI)
KEGG pathway gdj00280
Organism: Gluconacetobacter diazotrophicus PA1 5 (JGI) (Prokaryotes > Bacteria > Alphaproteobacteria > Gluconacetobacter)
Projected from a reference pathway through KEGG orthologs, so not all of it need apply to this organism.
Class: Metabolism > Amino acid metabolism

Reactions:
* L-Leucine <=> 4-Methyl-2-oxopentanoate. L-Leucine + 2-Oxoglutarate <=> 4-Methyl-2-oxopentanoate + L-Glutamate (R01090, EC 2.6.1.42). Catalysed by branched-chain amino acid aminotransferase: Gdia_0726, Gdia_1897.
* Enzyme N6-(dihydrolipoyl)lysine => Enzyme N6-(lipoyl)lysine. Enzyme N6-(dihydrolipoyl)lysine + NAD+ <=> Enzyme N6-(lipoyl)lysine + NADH + H+ (R07618, EC 1.8.1.4). Catalysed by dihydrolipoyl dehydrogenase: Gdia_0164, Gdia_2120.
* Acetyl-CoA <=> Acetoacetyl-CoA. 2 Acetyl-CoA <=> CoA + Acetoacetyl-CoA (R00238, EC 2.3.1.9). Catalysed by acetyl-CoA C-acetyltransferase: Gdia_1951.
* (S)-Methylmalonate semialdehyde => Methylmalonate. (S)-Methylmalonate semialdehyde + NAD+ + H2O <=> Methylmalonate + NADH + H+ (R03869, EC 1.2.1.3). Catalysed by aldehyde dehydrogenase (NAD+): Gdia_1366, Gdia_1545.
* L-Valine <=> 3-Methyl-2-oxobutanoic acid. L-Valine + 2-Oxoglutarate <=> 3-Methyl-2-oxobutanoic acid + L-Glutamate (R01214, EC 2.6.1.42). Catalysed by branched-chain amino acid aminotransferase: Gdia_0726, Gdia_1897.
* 2-Methyl-3-oxopropanoate => Propanoyl-CoA. 2-Methyl-3-oxopropanoate + CoA + NAD+ <=> Propanoyl-CoA + CO2 + NADH + H+ (R00922, EC 1.2.1.27). Catalysed by malonate-semialdehyde dehydrogenase (acetylating) / methylmalonate-semialdehyde dehydrogenase: Gdia_2416.
* L-Isoleucine <=> (S)-3-Methyl-2-oxopentanoic acid. L-Isoleucine + 2-Oxoglutarate <=> (S)-3-Methyl-2-oxopentanoic acid + L-Glutamate (R02199, EC 2.6.1.42). Catalysed by branched-chain amino acid aminotransferase: Gdia_0726, Gdia_1897.
* L-3-Aminoisobutanoate <=> (S)-Methylmalonate semialdehyde. L-Alanine + (S)-Methylmalonate semialdehyde <=> Pyruvate + L-3-Aminoisobutanoate (R04187, EC 2.6.1.18). Catalysed by beta-alanine--pyruvate transaminase: Gdia_0229.
* L-3-Aminoisobutanoate <=> (S)-Methylmalonate semialdehyde. L-3-Aminoisobutanoate + 2-Oxoglutarate <=> (S)-Methylmalonate semialdehyde + L-Glutamate (R04188, EC 2.6.1.22). Catalysed by 4-aminobutyrate aminotransferase / (S)-3-amino-2-methylpropionate transaminase / 5-aminovalerate transaminase: Gdia_2341.
